De Novo Triacylglycerol Biosynthesis TG(14:0/18:0/18:3(9Z,12Z,15Z)) (SMP0088055, PW089074)

Organism: Rattus norvegicus
Category: Metabolic

Description
A triglyceride (TG, triacylglycerol, TAG, or triacylglyceride) is an ester derived from glycerol and three fatty acids. Triglycerides are the main constituents of body fat in humans and other animals, as well as vegetable fat. They are also present in the blood to enable the bidirectional transference of adipose fat and blood glucose from the liver, and are a major component of human skin oils (Wikipedia). De novo biosynthesis of triglycerides is also known as the phosphatidic acid pathway, and it is mainly associated with the liver and adipose tissue. All membrane-localized enzymes are coloured dark green in the image. First, dihydroxyacetone phosphate (or glycerone phosphate) from glycolysis is used by the cytosolic enzyme glycerol-3-phosphate dehydrogenase [NAD(+)] to synthesize sn-glycerol 3-phosphate. Second, the mitochondrial outer membrane enzyme glycerol-3-phosphate acyltransferase esterifies an acyl-group to the sn-1 position of sn-glycerol 3-phosphate to form 1-acyl-sn-glycerol 3-phosphate (lysophosphatidic acid or LPA). The next three steps are localized to the endoplasmic reticulum membrane. The enzyme 1-acyl-sn-glycerol-3-phosphate acyltransferase converts LPA into phosphatidic acid (1,2-diacyl-sn-glycerol 3-phosphate) by esterifying an acyl-group to the sn-2 position of the glycerol backbone. Next, magnesium-dependent phosphatidate phosphatase catalyzes the conversion of phosphatidic acid into diacylglycerol. Last, the enzyme diacylglycerol O-acyltransferase synthesizes triacylglycerol from diacylglycerol and a fatty acyl-CoA.

Proteins
Glycerol-3-phosphate dehydrogenase [NAD(+)] (Gpd1l, D3ZAP9); Glycerol-3-phosphate acyltransferase 2, mitochondrial (Gpat2, D3ZI76); 1-acylglycerol-3-phosphate O-acyltransferase 1; Lipin 2; Diacylglycerol O-acyltransferase 1 (Dgat1, Q9ERM3)

Metabolites
Coenzyme A; DG(14:0/18:0/0:0); Dihydroxyacetone phosphate; Glycerol 3-phosphate; Hydrogen Ion; LPA(14:0/0:0); NAD; NADH; PA(14:0/18:0); Phosphate; Stearoyl-CoA; TG(14:0/18:0/18:3(9Z,12Z,15Z)); Tetradecanoyl-CoA; Water; alpha-Linolenoyl-CoA

Reactions
1. NADH + Dihydroxyacetone phosphate + Hydrogen Ion => NAD + Glycerol 3-phosphate; catalyst: Glycerol-3-phosphate dehydrogenase [NAD(+)], cytoplasmic (Gpd1l)
2. Tetradecanoyl-CoA + Glycerol 3-phosphate => Coenzyme A + LPA(14:0/0:0); catalyst: Glycerol-3-phosphate acyltransferase 2, mitochondrial (Gpat2)
3. Transport: LPA(14:0/0:0) [Mitochondrial Outer Membrane] => LPA(14:0/0:0) [Endoplasmic Reticulum Membrane]
4. Stearoyl-CoA + LPA(14:0/0:0) => Coenzyme A + PA(14:0/18:0); catalyst: 1-acylglycerol-3-phosphate O-acyltransferase 1
5. Water + PA(14:0/18:0) => DG(14:0/18:0/0:0) + Phosphate; catalyst: Lipin 2
6. DG(14:0/18:0/0:0) + alpha-Linolenoyl-CoA => Coenzyme A + TG(14:0/18:0/18:3(9Z,12Z,15Z)); catalyst: Diacylglycerol O-acyltransferase (Dgat1)

Linked pathways
Glycolysis via Dihydroxyacetone phosphate